Terpenoid backbone biosynthesis in Saccharomyces cerevisiae S288C
Subsystem of The Consensus Genome-Scale Metabolic Model of Yeast (hongzhonglu/digital_cell_course), a genome-scale metabolic model of Saccharomyces cerevisiae S288C. It holds 11 reactions and 10 genes.

- acetoacetyl-CoA + acetyl-CoA + H2O -> 3-hydroxy-3-methylglutaryl-CoA + CoA + H+ in the cytoplasm. hydroxymethylglutaryl CoA synthase (EC 2.3.3.10), encoded by ERG13. KEGG R01978; MetaNetX MNXR107257. alternative MetaNetX ID MNXR100660 (PR #220)
- 3-hydroxy-3-methylglutaryl-CoA + 2 H+ + 2 NADPH -> (R)-mevalonate + CoA + 2 NADP(+) in the cytoplasm. hydroxymethylglutaryl CoA reductase (EC 1.1.1.34), encoded by HMG2 or HMG1. KEGG R02082; MetaNetX MNXR107304. alternative MetaNetX ID MNXR100659 (PR #220)
- (R)-mevalonate + ATP -> (R)-5-phosphomevalonic acid + ADP + H+ in the cytoplasm. mevalonate kinase (atp) (EC 2.7.1.36), encoded by ERG12. KEGG R02245; MetaNetX MNXR101495.
- (R)-5-phosphomevalonic acid + ATP -> (R)-5-diphosphomevalonic acid + ADP in the cytoplasm. phosphomevalonate kinase (EC 2.7.4.2), encoded by ERG8. KEGG R03245; MetaNetX MNXR103043.
- (R)-5-diphosphomevalonic acid + ATP -> ADP + CO2 + isopentenyl diphosphate + phosphate in the cytoplasm. mevalonate pyrophoshate decarboxylase (EC 4.1.1.33), encoded by MVD1. KEGG R01121; MetaNetX MNXR97776.
- isopentenyl diphosphate + prenyl diphosphate(3-) -> diphosphate + geranyl diphosphate in the cytoplasm. dimethylallyltranstransferase (EC 2.5.1.1, 2.5.1.10), encoded by ERG20. KEGG R01658; MetaNetX MNXR97512.
- geranyl diphosphate + isopentenyl diphosphate -> farnesyl diphosphate + diphosphate in the cytoplasm. geranyltranstransferase (EC 2.5.1.1, 2.5.1.10), encoded by ERG20. KEGG R02003; MetaNetX MNXR99634.
- farnesyl diphosphate + isopentenyl diphosphate -> geranylgeranyl diphosphate + diphosphate in the cytoplasm. farnesyltranstransferase (EC 2.5.1.-, 2.5.1.1, 2.5.1.10, 2.5.1.29), encoded by BTS1. PMID 7665600. KEGG R02061; MetaNetX MNXR99650.
- isopentenyl diphosphate <-> prenyl diphosphate(3-) in the cytoplasm. isopentenyl-diphosphate D-isomerase (EC 5.3.3.2), encoded by IDI1. KEGG R01123; MetaNetX MNXR100796.
- acetoacetyl-CoA + acetyl-CoA + H2O -> 3-hydroxy-3-methylglutaryl-CoA + CoA + H+ in the mitochondrion. hydroxymethylglutaryl CoA synthase (EC 2.3.3.10), encoded by ERG13. KEGG R01978; MetaNetX MNXR107257.
- isopentenyl diphosphate + pentaprenyl diphosphate -> diphosphate + hexaprenyl diphosphate in the mitochondrion. trans-pentaprenyltranstransferase (EC 2.5.1.-), encoded by COQ1. PMID 2198286. KEGG R05613; MetaNetX MNXR103150.